One subsystem of m9-EX_glc_e7.44-EX_h2o2_e0.5-oxidative_stress_60minContext_Model (extrevaro/e-merlin), a genome-scale metabolic model of Pseudomonas putida KT2440: 3 reactions and 5 genes.
The model file names no subsystems; reactions are grouped by the subsystem or pathway that their identifiers have in BiGG, VMH, KEGG or MetaCyc, so a group may be only a fragment of its pathway.

- 2-Dehydro-D-gluconate + ATP C10H12N5O13P3 + 2 H+ -> 6-Phospho-2-dehydro-D-gluconate + ADP C10H12N5O10P2 in the cytosol. Dehydrogluconokinase (EC 2.7.1.13), encoded by PP_3378.
- 6-Phospho-2-dehydro-D-gluconate + Nicotinamide adenine dinucleotide phosphate - reduced <-> 6-Phospho-D-gluconate + 2 H+ + Nicotinamide adenine dinucleotide phosphate in the cytosol. Phosphogluconate 2 dehydrogenase (EC 1.1.1.43), encoded by PP_3376.
- D-Gluconate [periplasm] + Ubiquinone-8 [cytosol] <-> 2-Dehydro-D-gluconate [periplasm] + Ubiquinol-8 [cytosol]. Gluconate 2 dehydrogenase  periplasm, encoded by PP_3382 and PP_3383 and PP_3384.

Genes: PP_3378, PP_3382, PP_3383, PP_3384, PP_3376

Subsystem: Glycolysis